all trans undecaprenyl diphosphate biosynthesis in an organism or community that the file does not name
Subsystem of Fluoroquinolone-degrading microbial community (Dengtongchu/Community_gsmm), a genome-scale metabolic model of an organism or community that the file does not name. It holds 3 reactions and 3 genes.
The model file names no subsystems; reactions are grouped by the subsystem or pathway that their identifiers have in BiGG, VMH, KEGG or MetaCyc, so a group may be only a fragment of its pathway.

reaction | equation | compartment | EC | gene rule | PMID
UDCPDPS_Nitrospira_sp__isolate_NOB03: Undecaprenyl diphosphate synthase | Farnesyl diphosphate + 8 Isopentenyl diphosphate + H+ => 8 Diphosphate + Undecaprenyl diphosphate | cytosol | 2.5.1.31 | G_MEX5219126_1 | -
UDCPDPS_Nitrospiraceae_bacterium_isolate_NOB01: Undecaprenyl diphosphate synthase | Farnesyl diphosphate + 8 Isopentenyl diphosphate + H+ => 8 Diphosphate + Undecaprenyl diphosphate | cytosol | 2.5.1.31 | G_MEX5215725_1 | -
UDCPDPS_Nitrospiraceae_bacterium_isolate_NOB02: Undecaprenyl diphosphate synthase | Farnesyl diphosphate + 8 Isopentenyl diphosphate + H+ => 8 Diphosphate + Undecaprenyl diphosphate | cytosol | 2.5.1.31 | G_MEX5283449_1 | -